Pathway: Phosphonate and phosphinate metabolism - Clostridium botulinum F Langeland
KEGG pathway cbf00440
Organism: Clostridium botulinum F Langeland (Prokaryotes > Bacteria > Clostridia > Clostridium)
Genes are placed on KEGG's reference pathway by orthology. The organism may not use every step.
Class: Metabolism > Metabolism of other amino acids

Reactions:
* alpha-D-Ribose 1,2-cyclic phosphate 5-phosphate => D-Ribose 2,5-bisphosphate. alpha-D-Ribose 1,2-cyclic phosphate 5-phosphate + H2O <=> D-Ribose 2,5-bisphosphate (R10972, EC 3.1.4.57). Catalysed by phosphoribosyl 1,2-cyclic phosphate 1,2-diphosphodiesterase: CLI_0732.
* D-Ribose 2,5-bisphosphate => D-Ribose 5-phosphate. D-Ribose 2,5-bisphosphate + H2O <=> D-Ribose 5-phosphate + Orthophosphate (R10973, EC 3.1.4.57). Catalysed by phosphoribosyl 1,2-cyclic phosphate 1,2-diphosphodiesterase: CLI_0732.
